# De Novo Triacylglycerol Biosynthesis TG(21:0/i-12:0/i-17:0) (SMP0109687, PW110730)

Organism: Bos taurus
Category: Metabolic

## Description
A triglyceride (TG, triacylglycerol, TAG, or triacylglyceride) is an ester derived from glycerol and three fatty acids. Triglycerides are the main constituents of body fat in humans and other animals, as well as vegetable fat. They are also present in the blood to enable the bidirectional transference of adipose fat and blood glucose from the liver, and are a major component of human skin oils (Wikipedia). De novo biosynthesis of triglycerides is also known as the phosphatidic acid pathway, and it is mainly associated with the liver and adipose tissue. All membrane-localized enzymes are coloured dark green in the image. First, dihydroxyacetone phosphate (or glycerone phosphate) from glycolysis is used by the cytosolic enzyme glycerol-3-phosphate dehydrogenase [NAD(+)] to synthesize sn-glycerol 3-phosphate. Second, the mitochondrial outer membrane enzyme glycerol-3-phosphate acyltransferase esterifies an acyl-group to the sn-1 position of sn-glycerol 3-phosphate to form 1-acyl-sn-glycerol 3-phosphate (lysophosphatidic acid or LPA). The next three steps are localized to the endoplasmic reticulum membrane. The enzyme 1-acyl-sn-glycerol-3-phosphate acyltransferase converts LPA into phosphatidic acid (1,2-diacyl-sn-glycerol 3-phosphate) by esterifying an acyl-group to the sn-2 position of the glycerol backbone. Next, magnesium-dependent phosphatidate phosphatase catalyzes the conversion of phosphatidic acid into diacylglycerol. Last, the enzyme diacylglycerol O-acyltransferase synthesizes triacylglycerol from diacylglycerol and a fatty acyl-CoA.

## Proteins
Glycerol-3-phosphate dehydrogenase [NAD(+)], cytoplasmic (GPD1, Q5EA88); Dihydroxyacetone phosphate acyltransferase (GNPAT, A4IF87); Lipin 1 (LPIN1, E1BPE8); Diacylglycerol O-acyltransferase 1 (DGAT1, Q8MK44); 1-acyl-sn-glycerol-3-phosphate acyltransferase alpha (AGPAT1, Q95JH2)

## Metabolites
Coenzyme A; DG(21:0/i-12:0/0:0); Dihydroxyacetone phosphate; Glycerol 3-phosphate; Heneicosanoyl-CoA; Hydrogen Ion; Isododecanoyl-CoA; Isoheptadecanoyl-CoA; LPA(21:0/0:0); NAD; NADH; PA(21:0/i-12:0); Phosphate; TG(21:0/i-12:0/i-17:0); Water

## Reactions
1. NADH + Dihydroxyacetone phosphate + Hydrogen Ion => NAD + Glycerol 3-phosphate; enzyme: Glycerol-3-phosphate dehydrogenase [NAD(+)], cytoplasmic (GPD1)
2. Heneicosanoyl-CoA + Glycerol 3-phosphate => Coenzyme A + LPA(21:0/0:0); enzyme: Dihydroxyacetone phosphate acyltransferase (GNPAT)
3. Transport: LPA(21:0/0:0) [Mitochondrial Outer Membrane] => LPA(21:0/0:0) [Endoplasmic Reticulum Membrane]
4. LPA(21:0/0:0) + Isododecanoyl-CoA => Coenzyme A + PA(21:0/i-12:0); enzyme: 1-acyl-sn-glycerol-3-phosphate acyltransferase alpha (AGPAT1)
5. PA(21:0/i-12:0) + Water => Phosphate + DG(21:0/i-12:0/0:0); enzyme: Lipin 1 (LPIN1)
6. Isoheptadecanoyl-CoA + DG(21:0/i-12:0/0:0) => Coenzyme A + TG(21:0/i-12:0/i-17:0); enzyme: Diacylglycerol O-acyltransferase 1 (DGAT1)

## Linked pathways
Glycolysis via Dihydroxyacetone phosphate